One subsystem of AGORA2 Haemophilus parainfluenzae HK262, a genome-scale metabolic model of Haemophilus parainfluenzae HK262, version 2.01: 3 reactions and 5 genes.
Reactions are grouped by the subsystem they have in other AGORA2 strains.

reaction | equation | compartment | EC | gene rule | PMID
beta-D-Galactosyl-1,4-beta-D-glucosylceramide galactohydrolase | beta-D-Galactosyl-1,4-beta-D-glucosylceramide + Water <=> D-Galactose + D-glucosyl-N-acylsphingosine | cytoplasm | - | WP_005698209.1 or HMPREF1118_RS04325 | -
beta-D-Galactosyl-1,4-beta-D-glucosylceramide galactohydrolase | beta-D-Galactosyl-1,4-beta-D-glucosylceramide + Water <=> beta D-Galactose + D-glucosyl-N-acylsphingosine | cytoplasm | - | HMPREF1118_RS04325 or WP_005698209.1 | -
Sphingomyelin Phosphodiesterase | Water + sphingomyelin betaine => choline phosphate(1-) + N-acylsphingosine + proton | cytoplasm | 3.1.4.12 | HMPREF1118_RS00510 or WP_005699167.1 or HMPREF1118_RS08400 | -

Genes: WP_005698209.1, HMPREF1118_RS04325, HMPREF1118_RS00510, WP_005699167.1, HMPREF1118_RS08400

Subsystem: Sphingolipid metabolism